AGORA2 Escherichia coli KTE19: Nucleotide salvage pathway
Organism: Escherichia coli KTE19
4 reactions and 6 genes.

1. Adenine Phosphoribosyltransferase (ADPT), EC 2.4.2.7, 2.4.2.8
   Adenine + 5-Phospho-alpha-D-ribose 1-diphosphate => AMP + Diphosphate  (cytosol)
   Genes: WE5_RS00950 or WP_000127356.1
   Rhea 16612; KEGG R00190; MetaNetX MNXR95482

2. Guanine Phosphoribosyltransferase (GUAPRT), EC 2.4.2.22, 2.4.2.7, 2.4.2.8
   Guanine + 5-Phospho-alpha-D-ribose 1-diphosphate => GMP + Diphosphate  (cytosol)
   Genes: WE5_RS02760 or WE5_RS01920
   Rhea 25427; KEGG R01229; MetaNetX MNXR100409

3. Hypoxanthine Phosphoribosyltransferase (Hypoxanthine) (HXPRT), EC 2.4.2.8
   Hypoxanthine + 5-Phospho-alpha-D-ribose 1-diphosphate => IMP + Diphosphate  (cytosol)
   Genes: WE5_RS02760
   Rhea 17976; KEGG R01132; MetaNetX MNXR100752

4. uracil phosphoribosyltransferase (UPPRT), EC 2.4.2.9
   5-Phospho-alpha-D-ribose 1-diphosphate + uracil => Diphosphate + UMP  (cytosol)
   Genes: unknown gene and (WE5_RS13100 or WP_001295473.1)
   KEGG R00966; MetaNetX MNXR105142

Genes: WE5_RS00950, WP_000127356.1, WE5_RS02760, WE5_RS01920, WE5_RS13100, WP_001295473.1